Model Exported from COBRA Toolbox (emilpaulitz/PCM): Cysteine and methionine metabolism
Organism: an organism or community that the file does not name
28 reactions and 92 genes.

reaction | equation | compartment | EC | gene rule | PMID
ATP:L-aspartate 4-phosphotransferase | Adenosine 5-triphosphate + Aspartate → Adenosine 5-diphosphate + Aspartyl-4-phosphate | chloroplast | 2.7.2.4 | CFC21_043669 or CFC21_043671 or CFC21_054149 or CFC21_065542 or CFC21_075082 or CFC21_077259 or CFC21_080460 or CFC21_080954 or lcl_CM022220.1_prot_KAF7045001.1_4195 or lcl_CM022224.1_prot_KAF7069455.1_6788 or lcl_CM022225.1_prot_KAF7075703.1_6189 or lcl_CM022225.1_prot_KAF7075704.1_6188 or lcl_CM022225.1_prot_KAF7076279.1_6782 or lcl_CM022225.1_prot_KAF7076280.1_6783 or lcl_CM022225.1_prot_KAF7076281.1_6781 | -
L-Aspartate-4-semialdehyde:NADP+ oxidoreductase (phosphorylating) | NADP+ + Orthophosphate + Aspartate 4-semialdehyde ⇌ NADPH + H+, proton + Aspartyl-4-phosphate | chloroplast | 1.2.1.11 | CFC21_067765 or CFC21_073636 or CFC21_079605 | -
L-Cysteine:2-oxoglutarate aminotransferase | alpha-Ketoglutarate, 2-Oxoglutarate + H+, proton + Cysteine ⇌ Glutamate + Mercaptopyruvate | chloroplast | 2.6.1.1 | CFC21_002805 or CFC21_007526 or CFC21_012451 or CFC21_051957 or CFC21_057865 or CFC21_085027 or CFC21_089805 or CFC21_099260 or lcl_CM022226.1_prot_KAF7081047.1_4488 or lcl_CM022226.1_prot_KAF7081048.1_4489 or lcl_CM022227.1_prot_KAF7086521.1_4946 or lcl_CM022229.1_prot_KAF7097443.1_5160 | -
3-Phosphoserine:2-oxoglutarate aminotransferase | alpha-Ketoglutarate, 2-Oxoglutarate + O-Phosphoserine ⇌ Glutamate + 3-Phosphohydroxypyruvate | chloroplast | 2.6.1.52 | CFC21_051100 or CFC21_058701 or CFC21_062779 | -
L-cysteate:2-oxoglutarate aminotransferase | alpha-Ketoglutarate, 2-Oxoglutarate + H+, proton + L-Cysteate ⇌ Glutamate + 3-Sulfopyruvate | chloroplast | 2.6.1.1 | CFC21_002805 or CFC21_007526 or CFC21_012451 or CFC21_051957 or CFC21_057865 or CFC21_085027 or CFC21_089805 or CFC21_099260 or lcl_CM022217.1_prot_KAF7023903.1_3991 or lcl_CM022217.1_prot_KAF7023907.1_3995 or lcl_CM022226.1_prot_KAF7081047.1_4488 or lcl_CM022226.1_prot_KAF7081048.1_4489 or lcl_CM022227.1_prot_KAF7086521.1_4946 or lcl_CM022229.1_prot_KAF7097443.1_5160 | -
3-sulfino-L-alanine:2-oxoglutarate aminotransferase | alpha-Ketoglutarate, 2-Oxoglutarate + H+, proton + 3-Sulfino-L-alanine ⇌ Glutamate + 3-Sulfinylpyruvate | chloroplast | 2.6.1.1 | CFC21_002805 or CFC21_007526 or CFC21_012451 or CFC21_051957 or CFC21_057865 or CFC21_085027 or CFC21_089805 or CFC21_099260 or lcl_CM022217.1_prot_KAF7023903.1_3991 or lcl_CM022217.1_prot_KAF7023907.1_3995 or lcl_CM022226.1_prot_KAF7081047.1_4488 or lcl_CM022226.1_prot_KAF7081048.1_4489 or lcl_CM022227.1_prot_KAF7086521.1_4946 or lcl_CM022229.1_prot_KAF7097443.1_5160 | -
L-cysteine:2-oxoglutarate aminotransferase | alpha-Ketoglutarate, 2-Oxoglutarate + H+, proton + Cysteine ⇌ Glutamate + Mercaptopyruvate | chloroplast | 2.6.1.1 | CFC21_002805 or CFC21_007526 or CFC21_012451 or CFC21_051957 or CFC21_057865 or CFC21_085027 or CFC21_089805 or CFC21_099260 or lcl_CM022217.1_prot_KAF7023903.1_3991 or lcl_CM022217.1_prot_KAF7023907.1_3995 or lcl_CM022226.1_prot_KAF7081047.1_4488 or lcl_CM022226.1_prot_KAF7081048.1_4489 or lcl_CM022227.1_prot_KAF7086521.1_4946 or lcl_CM022229.1_prot_KAF7097443.1_5160 | -
3-Phospho-D-glycerate:NAD+ 2-oxidoreductase | NAD+ + 3-Phosphoglycerate ⇌ NADH + H+, proton + 3-Phosphohydroxypyruvate | chloroplast | 1.1.1.95 | CFC21_002293 or CFC21_011948 or CFC21_034722 or CFC21_041180 or CFC21_100124 or CFC21_102390 or CFC21_105200 or CFC21_111337 or lcl_CM022214.1_prot_KAF7004313.1_6368 | -
L-Homoserine:NAD+ oxidoreductase | NAD+ + Homoserine ⇌ NADH + H+, proton + Aspartate 4-semialdehyde | chloroplast | 1.1.1.3 | - | -
O-phospho-L-serine:hydrogen-sulfide 2-amino-2-carboxyethyltransferase | H+, proton + Hydrosulfide + O-Phosphoserine → Orthophosphate + Cysteine | chloroplast | 2.5.1.47 | CFC21_034114 or CFC21_039936 or CFC21_046011 or CFC21_063958 or lcl_CM022217.1_prot_KAF7021117.1_1107 or lcl_CM022218.1_prot_KAF7027952.1_1399 or lcl_CM022219.1_prot_KAF7035086.1_1042 | -
L-cysteine hydrogen-sulfide-lyase (deaminating; pyruvate-forming) | H2O, water + Cysteine → Ammonia + Pyruvate + H+, proton + Hydrosulfide | chloroplast | 4.4.1.1, 4.4.1.13, 4.4.1.28 | CFC21_096380 or CFC21_101337 or CFC21_107777 | -
L-cystine thiocysteine-lyase (deaminating; pyruvate-forming) | H2O, water + L-Cystine ⇌ Ammonia + Pyruvate + Thiocysteine | chloroplast | 4.4.1.1, 4.4.1.13 | CFC21_096380 or CFC21_101337 or CFC21_107777 | -
succinyl-CoA:L-homoserine O-succinyltransferase | Homoserine + Succinyl-CoA ⇌ CoA + 4 H+, proton + O-Succinyl-L-homoserine | chloroplast | 2.3.1.46 | unknown gene | -
ATP:S5-methyl-5-thio-D-ribose 1-phosphotransferase | Adenosine 5-triphosphate + H+, proton + 5-Methylthio-D-ribose → Adenosine 5-diphosphate + S-Methyl-5-thio-D-ribose 1-phosphate | chloroplast | 2.7.1.100 | Potri.009G094800 or Potri.001G299700 | -
O3-acetyl-L-serine:hydrogen-sulfide 2-amino-2-carboxyethyltransferase; | Hydrosulfide + O-Acetyl-L-serine → Acetate + Cysteine | chloroplast | 2.5.1.47 | CFC21_034114 or CFC21_039936 or CFC21_046011 or CFC21_063958 or lcl_CM022217.1_prot_KAF7021117.1_1107 or lcl_CM022218.1_prot_KAF7027952.1_1399 or lcl_CM022219.1_prot_KAF7035086.1_1042 | -
CTH synthase | Cysteine + O-Phosphohomoserine → Orthophosphate + Cystathionine | chloroplast | 2.5.1.48 | - | -
L-serine hydro-lyase (adding homocysteine; L-cystathionine-forming) | Serine + Homocysteine ⇌ H2O, water + Cystathionine | chloroplast | 4.2.1.22 | lcl_CM022217.1_prot_KAF7021117.1_1107 or lcl_CM022218.1_prot_KAF7027952.1_1399 or lcl_CM022219.1_prot_KAF7035086.1_1042 or lcl_CM022220.1_prot_KAF7044173.1_3343 or lcl_CM022220.1_prot_KAF7045268.1_4474 or lcl_CM022221.1_prot_KAF7047514.1_620 or lcl_CM022222.1_prot_KAF7052339.1_580 or lcl_CM022222.1_prot_KAF7052340.1_581 or lcl_CM022223.1_prot_KAF7056549.1_231 or lcl_CM022223.1_prot_KAF7056551.1_233 or lcl_CM022225.1_prot_KAF7070091.1_358 | -
ATP:L-methionine S-adenosyltransferase | H2O, water + Adenosine 5-triphosphate + L-Methionine → Orthophosphate + Diphosphate, Pyrophosphate + S-Adenosylmethionine | chloroplast | 2.5.1.6 | lcl_CM022217.1_prot_KAF7020281.1_214 or lcl_CM022219.1_prot_KAF7034401.1_323 or lcl_CM022229.1_prot_KAF7094426.1_2037 or lcl_CM022230.1_prot_KAF7100216.1_974 or lcl_CM022231.1_prot_KAF7107542.1_2093 | -
S-adenosyl-L-methionine methylthioadenosine-lyase (1-aminocyclopropane-1-carboxylate-forming) | S-Adenosylmethionine → H+, proton + 1-Aminocyclopropane-1-carboxylate + 5'-Methylthioadenosine | chloroplast | 4.4.1.14 | lcl_CM022211.1_prot_KAF6983740.1_2286 or lcl_CM022229.1_prot_KAF7093210.1_790 or lcl_CM022231.1_prot_KAF7106223.1_748 | -
methylthioadenosine methylthioribohydrolase | H2O, water + 5'-Methylthioadenosine → Adenine + 5-Methylthio-D-ribose | chloroplast | 3.2.2.16, 3.2.2.9 | Potri.004G167200 or Potri.019G050200 | -
1-aminocyclopropane-1-carboxylate aminohydrolase (isomerizing); | H2O, water + 1-Aminocyclopropane-1-carboxylate → Ammonia + 2-Oxobutanoate | chloroplast | 3.5.99.7 | lcl_CM022226.1_prot_KAF7080574.1_4007 or lcl_CM022227.1_prot_KAF7086048.1_4460 or lcl_CM022228.1_prot_KAF7091237.1_3897 or lcl_CM022228.1_prot_KAF7091238.1_3896 | -
2-hydroxy-5-(methylthio)-3-oxopent-1-enyl phosphate phosphohydrolase | H2O, water + 2-Hydroxy-3-keto-5-methylthiopentenyl-1-phosphate → Orthophosphate + 2 H+, proton + 1,2-Dihydroxy-5-(methylthio)pent-1-en-3-one | chloroplast | 3.1.3.77, 3.1.3.87 | Potri.011G118132 or Potri.011G118066 or Potri.001G399000 | -
S-adenosyl-L-homocysteine hydrolase | H2O, water + Adenosylhomocysteine → Homocysteine + Adenosine | chloroplast | 3.13.2.1 | Potri.001G320500 or Potri.017G059400 | -
5-Methyltetrahydropteroyltri-L-glutamate:L-homocysteine S-methyltransferase | Homocysteine + 5-Methyltetrahydropteroyltri-L-glutamate → L-Methionine + Tetrahydropteroyltri-L-glutamate | chloroplast | 2.1.1.14 | - | -
cysteine racemase | Cysteine → D-Cysteine | chloroplast | 5.1.1.10 | unknown gene | -
H-Ser kinase | Adenosine 5-triphosphate + Homoserine → Adenosine 5-diphosphate + H+, proton + O-Phosphohomoserine | chloroplast | 2.7.1.39 | CFC21_019084 or CFC21_025535 or CFC21_031825 or CFC21_085677 or CFC21_090573 or CFC21_094878 or CFC21_094891 | -
S-methyl-5-thio-D-ribulose-1-phosphate hydro-lyase | S-Methyl-5-thio-D-ribulose 1-phosphate → H2O, water + 2,3-Diketo-5-methylthiopentyl-1-phosphate | chloroplast | 4.2.1.109 | KAF6260595.1 or KAF8058093.1 | -
2,3-diketo-5-methylthiopentyl-1-phosphate keto---enol-isomerase | 2,3-Diketo-5-methylthiopentyl-1-phosphate → 2-Hydroxy-3-keto-5-methylthiopentenyl-1-phosphate | chloroplast | 3.1.3.77, 5.3.2.5 | Potri.011G118132 or Potri.011G118066 or Potri.001G399000 | -

Genes: CFC21_043669, CFC21_043671, CFC21_054149, CFC21_065542, CFC21_075082, CFC21_077259, CFC21_080460, CFC21_080954, lcl_CM022220.1_prot_KAF7045001.1_4195, lcl_CM022224.1_prot_KAF7069455.1_6788, lcl_CM022225.1_prot_KAF7075703.1_6189, lcl_CM022225.1_prot_KAF7075704.1_6188, lcl_CM022225.1_prot_KAF7076279.1_6782, lcl_CM022225.1_prot_KAF7076280.1_6783, lcl_CM022225.1_prot_KAF7076281.1_6781, CFC21_096380, CFC21_101337, CFC21_107777, CFC21_002805, CFC21_007526, CFC21_012451, CFC21_051957, CFC21_057865, CFC21_085027, CFC21_089805, CFC21_099260, lcl_CM022226.1_prot_KAF7081047.1_4488, lcl_CM022226.1_prot_KAF7081048.1_4489, lcl_CM022227.1_prot_KAF7086521.1_4946, lcl_CM022229.1_prot_KAF7097443.1_5160, CFC21_034114, CFC21_039936, CFC21_046011, CFC21_063958, lcl_CM022217.1_prot_KAF7021117.1_1107, lcl_CM022218.1_prot_KAF7027952.1_1399, lcl_CM022219.1_prot_KAF7035086.1_1042, CFC21_002293, CFC21_011948, CFC21_034722, CFC21_041180, CFC21_100124, CFC21_102390, CFC21_105200, CFC21_111337, lcl_CM022214.1_prot_KAF7004313.1_6368, CFC21_067765, CFC21_073636, CFC21_079605, CFC21_051100, CFC21_058701, CFC21_062779, CFC21_019084, CFC21_025535, CFC21_031825, CFC21_085677, CFC21_090573, CFC21_094878, CFC21_094891, lcl_CM022211.1_prot_KAF6983740.1_2286, lcl_CM022229.1_prot_KAF7093210.1_790, lcl_CM022231.1_prot_KAF7106223.1_748, lcl_CM022217.1_prot_KAF7023903.1_3991, lcl_CM022217.1_prot_KAF7023907.1_3995, lcl_CM022217.1_prot_KAF7020281.1_214, lcl_CM022219.1_prot_KAF7034401.1_323, lcl_CM022229.1_prot_KAF7094426.1_2037, lcl_CM022230.1_prot_KAF7100216.1_974, lcl_CM022231.1_prot_KAF7107542.1_2093, lcl_CM022226.1_prot_KAF7080574.1_4007, lcl_CM022227.1_prot_KAF7086048.1_4460, lcl_CM022228.1_prot_KAF7091237.1_3897, lcl_CM022228.1_prot_KAF7091238.1_3896, lcl_CM022220.1_prot_KAF7044173.1_3343, lcl_CM022220.1_prot_KAF7045268.1_4474, lcl_CM022221.1_prot_KAF7047514.1_620, lcl_CM022222.1_prot_KAF7052339.1_580, lcl_CM022222.1_prot_KAF7052340.1_581, lcl_CM022223.1_prot_KAF7056549.1_231, lcl_CM022223.1_prot_KAF7056551.1_233, lcl_CM022225.1_prot_KAF7070091.1_358, KAF6260595.1, KAF8058093.1, Potri.004G167200, Potri.019G050200, Potri.011G118132, Potri.011G118066, Potri.001G399000, Potri.009G094800, Potri.001G299700, Potri.001G320500, Potri.017G059400